Starch and sucrose metabolism in an organism or community that the file does not name
Subsystem of newmethylococcus_new (xinlia/BuildGEM), a genome-scale metabolic model of an organism or community that the file does not name. It holds 11 reactions and 10 genes.

- D-Fructose + Uridine diphosphate glucose; <=> Sucrose + Uridine 5'-diphosphate in the cytoplasm. UDPglucose:D-fructose 2-alpha-D-glucosyltransferase (EC 2.4.1.13), no gene assigned.
- ATP + D-Glucose => Adenosine 5'-diphosphate + Glucose 6-phosphate in the cytoplasm. ATP:D-glucose 6-phosphotransferase (EC 2.7.1.2), encoded by MCA0561.
- D-Glucose 1-phosphate <=> Glucose 6-phosphate in the cytoplasm. alpha-D-glucose 1,6-phosphomutase (EC 5.4.2.2), encoded by MCA0607 or MCA2782.
- Glucose 6-phosphate <=> D-Fructose 6-phosphate in the cytoplasm. D-glucose-6-phosphate aldose-ketose-isomerase (EC 5.3.1.9), encoded by MCA1247.
- H2O + Maltose <=> 2 Alpha-D-Glucose in the cytoplasm. maltose glucohydrolase (EC 3.2.1.20), encoded by MCA0942.
- Adenosine diphosphoglucose => Adenosine 5'-diphosphate + Starch in the cytoplasm. Starch Synthesis Reaction, no gene assigned.
- Starch + Phosphoric acid => D-Glucose 1-phosphate in the cytoplasm. Starch Degredation Reaction, no gene assigned.
- D-Glucose 1-phosphate + ATP => Adenosine diphosphoglucose + Diphosphoric acid in the cytoplasm. ATP:alpha-D-glucose-1-phosphate adenylyltransferase (EC 2.7.7.27), encoded by MCA1474.
- Adenosine diphosphoglucose + D-Fructose => Adenosine 5'-diphosphate + Sucrose in the cytoplasm. ADP-glucose:D-fructose 2-alpha-D-glucosyltransferase, no gene assigned.
- Adenosine diphosphoglucose => Adenosine 5'-diphosphate + Hydron + Glycogen in the cytoplasm. ADP-glucose:1,4-alpha-D-glucan 4-alpha-D-glucosyltransferase (EC 2.4.1.21), encoded by MCA1476 or MCA2606.
- Starch + Phosphoric acid => D-Glucose 1-phosphate + 1,4-alpha-D-Glucan in the cytoplasm. 1,4-alpha-D-Glucan:orthophosphate alpha-D-glucosyltransferase (EC 2.4.1.1), encoded by MCA0067 or MCA2540.

Genes: MCA0607, MCA2782, MCA1476, MCA2606, MCA0067, MCA2540, MCA1474, MCA1247, MCA0561, MCA0942